One subsystem of KBase model GCF_000276685.1, a genome-scale metabolic model of Taylorella equigenitalis ATCC 35865: 5 reactions and 5 genes.
The model file names no subsystems; reactions are grouped by the subsystem or pathway that their identifiers have in BiGG, VMH, KEGG or MetaCyc, so a group may be only a fragment of its pathway.

1. UDP-N-acetylmuramate:NADP+ oxidoreductase, EC 1.1.1.158, 1.3.1.98
   NADP + UDP-MurNAc ⇌ NADPH + H+ + UDP-N-acetylglucosamine enolpyruvate  (cytosol)
   Genes: KUI_RS06030

2. Phosphoenolpyruvate:UDP-N-acetyl-D-glucosamine 1-carboxyvinyl-transferase, EC 2.5.1.7
   UDP-N-acetylglucosamine + Phosphoenolpyruvate ⇌ Phosphate + UDP-N-acetylglucosamine enolpyruvate  (cytosol)
   Genes: KUI_RS07345

3. Acetyl-CoA:D-glucosamine-1-phosphate N-acetyltransferase, EC 2.3.1.157
   Acetyl-CoA + D-Glucosamine1-phosphate → CoA + H+ + N-Acetyl-D-glucosamine1-phosphate  (cytosol)
   Genes: KUI_RS00330

4. UTP:N-acetyl-alpha-D-glucosamine-1-phosphate uridylyltransferase, EC 2.7.7.23
   UTP + N-Acetyl-D-glucosamine1-phosphate ⇌ PPi + UDP-N-acetylglucosamine  (cytosol)
   Genes: KUI_RS00330

5. D-Glucosamine 1-phosphate 1,6-phosphomutase, EC 5.4.2.10
   D-Glucosamine1-phosphate ⇌ D-Glucosamine phosphate  (cytosol)
   Genes: KUI_RS01685 and KUI_RS06090

Genes: KUI_RS06030, KUI_RS07345, KUI_RS00330, KUI_RS01685, KUI_RS06090

Subsystem: Amino sugar and nucleotide sugar metabolism